1382921.3 (emmamglass/PATHGENN): Lipopolysaccharide biosynthesis
Organism: Helicobacter pylori oki112
19 reactions and 18 genes.
The model file names no subsystems; reactions are grouped by the subsystem or pathway that their identifiers have in BiGG, VMH, KEGG or MetaCyc, so a group may be only a fragment of its pathway.
Gene identifiers with a prefix, such as hpyb:HPOKI102_02755, appear to be sequence matches in KEGG and can belong to other species.

reaction | equation | compartment | EC | gene rule | PMID
rxn13947_c: sedoheptulose 7-phosphate isomerase | Sedoheptulose7-phosphate <-> D-Glycero-D-manno-heptose7-phosphate | cytosol | 5.3.1.28 | hpyb:HPOKI102_02755 | -
rxn13941_c: D-glycero-D-manno-heptose 7-phosphate kinase | D-Glycero-D-manno-heptose7-phosphate + ATP <-> D-Glycero-D-manno-heptose1-7-bisphosphate + ADP + H+ | cytosol | 2.7.1.167 | hpyb:HPOKI102_02750 | -
rxn03919_c: D-Glycero-Beta-D-Manno-Heptose 1,7-Bisphosphate 7-Phosphohydrolase | H2O + D-Glycero-D-manno-heptose1-7-bisphosphate <-> Phosphate + D-Glycero-D-manno-heptose1-phosphate | cytosol | 3.1.3.82 | hpyb:HPOKI102_02740 | -
rxn13940_c: D-glycero-D-manno-hepose 1-phosphate adenyltransferase | D-Glycero-D-manno-heptose1-phosphate + ATP -> ADP-D-glycero-D-manno-heptose + PPi | cytosol | 2.7.7.70 | hpyb:HPOKI102_02750 | -
rxn03511_c: ADP-D-glycero-D-manno-heptose 6-epimerase | ADP-D-glycero-D-manno-heptose <-> ADP-L-glycero-D-manno-heptose | cytosol | 5.1.3.20 | hpyb:HPOKI102_02745 | -
rxn16611_c: D-glycero-alpha-D-manno-heptose 7-phosphate aldose-ketose-isomerase | Sedoheptulose7-phosphate <-> (5R)-5-[(1R)-1-hydroxy-2-(phosphonatooxy)ethyl]-alpha-D-lyxopyranose | cytosol | 5.3.1.28 | hpyb:HPOKI102_02755 | -
rxn20046_c: Udp-2,3-Diacylglucosamine Pyrophosphatase | H2O + UDP-2,3-bis(3-hydroxytetradecanoyl)glucosamine -> 2 H+ + UMP + Lipid X | cytosol | 3.6.1.54 | hpyc:HPOKI112_05600 | -
rxn03159_c: Udp-2,3-Bis(3-Hydroxytetradecanoyl)Glucosamine:2,3-Bis-(3-Hydroxytetradecanoyl)-Alpha-D-Glucosaminyl-1-Phosphate 2,3-Bis(3-Hydroxytetradecanoyl)-Glucosaminyltransferase | Lipid X + UDP-2,3-bis(3-hydroxytetradecanoyl)glucosamine <-> Lipid A disaccharide + UDP | cytosol | 2.4.1.182 | hpyb:HPOKI102_02705 or bacc:BRDCF_p905 | -
rxn27286_c: Lipid-A 4'-Kinase | ATP + Lipid A disaccharide <-> ADP + H+ + Lipid IV(A) | cytosol | 2.7.1.130 | hpyc:HPOKI112_01940 | -
rxn03182_c: Cmp-3-Deoxy-D-Manno-Oct-2-Ulosonate:Lipid Iva 3-Deoxy-D-Manno-Oct-2-Ulosonate Transferase | Lipid IV(A) + CMP-KDO <-> KDO-lipid IV(A) + CMP + H+ | cytosol | 2.4.99.12 | aace:A0U92_05830 or hpyc:HPOKI112_05055 or hor:Hore_18890 | -
rxn03439_c: Cmp-3-Deoxy-D-Manno-Oct-2-Ulosonate:(Kdo)-Lipid Iva 3-Deoxy-D-Manno-Oct-2-Ulosonate Transferase | CMP-KDO + KDO-lipid IV(A) <-> kdo2-lipid iva + CMP + H+ | cytosol | 2.4.99.13 | aace:A0U92_05830 or hpyc:HPOKI112_05055 or hor:Hore_18890 | -
rxn20026_c: LAUROYLACYLTRAN-RXN | kdo2-lipid iva + Dodecanoyl-ACP <-> Lauroyl-KDO2-lipid IV(A) + ACP | cytosol | 2.3.1.-, 2.3.1.241 | hpyb:HPOKI102_01705 | -
rxn06723_c: (3R)-3-Hydroxymyristoyl-[Acyl-Carrier Protein]:Udp-3-O-[(3R)-3-Hydroxymyristoyl]-Alpha-D-Glucosamine N-Acetyltransferase | UDP-2,3-bis(3-hydroxytetradecanoyl)glucosamine + ACP <-> UDP-3-O-(beta-hydroxymyristoyl)-D-glucosamine + HMA | cytosol | 2.3.1.191 | hph:HPLT_01025 | -
rxn31098_c: LpxC deacetylase | H2O + UDP-3-O-(beta-hydroxymyristoyl)-N-acetylglucosamine <-> Acetate + UDP-3-O-(beta-hydroxymyristoyl)-D-glucosamine | cytosol | 3.5.1.108 | hpyb:HPOKI102_02280 | -
rxn06729_c: (R)-3-Hydroxytetradecanoly-[Acyl-Carrier-Protein]:Udp-N-Acetyl-Glucosamine 3-O-(3-Hydroxytetradecanoyl)Transferase | UDP-N-acetylglucosamine + H+ + HMA <-> UDP-3-O-(beta-hydroxymyristoyl)-N-acetylglucosamine + ACP | cytosol | 2.3.1.129 | hpyc:HPOKI112_00400 | -
rxn32365_c: 2-Dehydro-3-deoxy-D-octonate-8-phosphate | H2O + Phosphoenolpyruvate + D-Arabinose5-phosphate -> Phosphate + 3-Deoxy-D-manno-octulosonate8-phosphate | cytosol | 2.5.1.55, 4.1.2.16 | hpyc:HPOKI112_00015 | -
rxn32076_c: 3-Deoxy-Manno-Octulosonate-8-Phosphatase | 3-Deoxy-D-manno-octulosonate8-phosphate + H2O -> Phosphate + KDO | cytosol | 3.1.3.45 | hpyb:HPOKI102_08060 | -
rxn02405_c: CTP:3-deoxy-D-manno-octulosonate cytidylyltransferase | KDO + CTP -> CMP-KDO + PPi + H+ | cytosol | 2.7.7.38 | hpyb:HPOKI102_01455 | -
rxn16613_c: D-Glycero-Alpha-D-Manno-Heptose 1,7-Bisphosphate 7-Phosphohydrolase | (5R)-5-[(1R)-1-hydroxy-2-(phosphonatooxy)ethyl]-1-O-phosphonato-alpha-D-lyxopyranose + H2O <-> 1-O-phosphonato-D-glycero-alpha-D-manno-heptopyranose + Phosphate | cytosol | 3.1.3.83 | hpyb:HPOKI102_02740 | -

Genes: hph:HPLT_01025, aace:A0U92_05830, hpyc:HPOKI112_05055, hor:Hore_18890, hpyb:HPOKI102_02750, hpyc:HPOKI112_00400, hpyb:HPOKI102_02280, hpyb:HPOKI102_01455, hpyb:HPOKI102_02755, hpyb:HPOKI102_02705, bacc:BRDCF_p905, hpyb:HPOKI102_01705, hpyb:HPOKI102_08060, hpyc:HPOKI112_05600, hpyc:HPOKI112_01940, hpyc:HPOKI112_00015, hpyb:HPOKI102_02740, hpyb:HPOKI102_02745